One subsystem of agita_genomic (mishakula-group/Dechloromonas_agitata_GSM), a genome-scale metabolic model of an organism or community that the file does not name: 4 reactions and 4 genes.

reaction | equation | compartment | EC | gene rule | PMID
4-hydroxy-4-methyl-2-oxoglutarate pyruvate-lyase (pyruvate-forming) | Parapyruvate ⇌ 2 Pyruvate-c0 | cytosol | 4.1.3.17 | NZ_KI912532_1_3464322_3464807 | -
4-carboxy-4-hydroxy-2-oxoadipate oxaloacetate-lyase (pyruvate-forming) | 4-Carboxy-4-hydroxy-2-oxoadipate ⇌ Pyruvate-c0 + Oxaloacetate-c0 | cytosol | 4.1.3.17 | NZ_KI912532_1_3464322_3464807 | -
oxaloacetate carboxy-lyase (pyruvate-forming) | H+-c0 + Oxaloacetate-c0 → CO2-c0 + Pyruvate-c0 | cytosol | 1.1.1.40 | NZ_KI912532_1_1171643_1172845 or NZ_KI912532_1_247539_246334 or NZ_KI912532_1_3464322_3464810 | -
4-oxalcitromalate aldolase | 4-oxalcitromalate-c0 ⇌ Pyruvate-c0 + Oxaloacetate-c0 | cytosol | 4.1.3.17 | NZ_KI912532_1_3464322_3464807 | -

Genes: NZ_KI912532_1_3464322_3464807, NZ_KI912532_1_1171643_1172845, NZ_KI912532_1_247539_246334, NZ_KI912532_1_3464322_3464810

Subsystem: methylgallate degradation